One subsystem of BL (cumbof/muODE), a genome-scale metabolic model of an organism or community that the file does not name: 21 reactions and 3 genes.

- ATP + 2'-Deoxy-5-hydroxymethylcytidine-5'-diphosphate <-> ADP + 2'-Deoxy-5-hydroxymethylcytidine-5'-triphosphate in the cytosol. ATP:2'-deoxy-5-hydroxymethylcytidine-5'-diphosphate phosphotransferase (EC 2.7.4.6), no gene assigned.
- ATP + UDP <-> ADP + UTP in the cytosol. ATP:UDP phosphotransferase (EC 2.7.4.6), no gene assigned.
- H+ + UTP + Formate -> H2O + CO2 + dUTP in the cytosol. Anaerobic Uridine desoxribonucleotide-triphosphate reductase (EC 1.1.98.6), encoded by CP001095_1_612.
- ATP + dUDP <-> ADP + dUTP in the cytosol. ATP:dUDP phosphotransferase (EC 2.7.4.6), no gene assigned.
- ATP + GDP <-> ADP + GTP in the cytosol. ATP:GDP phosphotransferase (EC 2.7.4.6), no gene assigned.
- ATP + NDP <-> ADP + NTP in the cytosol. ATP:nucleoside-diphosphate phosphotransferase (EC 2.7.4.6), no gene assigned.
- ATP + CDP <-> ADP + CTP in the cytosol. ATP:CDP phosphotransferase (EC 2.7.4.6), no gene assigned.
- H+ + Formate + CTP -> H2O + CO2 + dCTP in the cytosol. Anaerobic Cytosine desoxribonucleotide-triphosphate reductase (EC 1.1.98.6), encoded by CP001095_1_612.
- ATP + dCDP <-> ADP + dCTP in the cytosol. ATP:dCDP phosphotransferase (EC 2.7.4.6), no gene assigned.
- ATP + IDP <-> ADP + ITP in the cytosol. ATP:IDP phosphotransferase (EC 2.7.4.6), no gene assigned.
- ATP + dTDP <-> ADP + TTP in the cytosol. ATP:dTDP phosphotransferase (EC 2.7.4.6), no gene assigned.
- ATP + dIDP <-> ADP + dITP in the cytosol. ATP:dIDP phosphotransferase (EC 2.7.4.6), no gene assigned.
- H+ + ATP + Formate -> H2O + CO2 + dATP in the cytosol. Anaerobic Adenosine desoxribonucleotide-triphosphate reductase (EC 1.1.98.6), encoded by CP001095_1_612.
- ATP + dADP <-> ADP + dATP in the cytosol. ATP:dADP phosphotransferase (EC 2.7.4.6), no gene assigned.
- H+ + Formate + GTP -> H2O + CO2 + dGTP in the cytosol. Anaerobic Guanine desoxribonucleotide-triphosphate reductase (EC 1.1.98.6), encoded by CP001095_1_612.
- ATP + dGDP <-> ADP + dGTP in the cytosol. ATP:dGDP phosphotransferase (EC 2.7.4.6), no gene assigned.
- ADP + trdrd -> H2O + dADP + trdox in the cytosol. 2'-Deoxyadenosine 5'-diphosphate:oxidized-thioredoxin 2'-oxidoreductase (EC 1.17.4.1), encoded by CP001095_1_2542 and CP001095_1_2544.
- H2O + trdox + 2'-Deoxyribonucleoside diphosphate <-> trdrd + Ribonucleoside diphosphate in the cytosol. 2'-Deoxyribonucleoside diphosphate:oxidized-thioredoxin 2'-oxidoreductase (EC 1.17.4.1), encoded by CP001095_1_2542 and CP001095_1_2544.
- GDP + trdrd -> H2O + dGDP + trdox in the cytosol. 2'-Deoxyguanosine 5'-diphosphate:oxidized-thioredoxin 2'-oxidoreductase (EC 1.17.4.1), encoded by CP001095_1_2542 and CP001095_1_2544.
- UDP + trdrd -> H2O + dUDP + trdox in the cytosol. 2'-Deoxyuridine 5'-diphosphate:oxidized-thioredoxin 2'-oxidoreductase (EC 1.17.4.1), encoded by CP001095_1_2542 and CP001095_1_2544.
- CDP + trdrd -> H2O + dCDP + trdox in the cytosol. 2'-Deoxycytidine diphosphate:oxidized-thioredoxin 2'-oxidoreductase (EC 1.17.4.1), encoded by CP001095_1_2542 and CP001095_1_2544.

Subsystem: adenosine deoxyribonucleotides de novo biosynthesis II